Nucleotides in an organism or community that the file does not name
Subsystem of SRR9222047.asm1 (Gibbons-Lab/2021_microbiome_course_data), a genome-scale metabolic model of an organism or community that the file does not name. It holds 5 reactions and 3 genes.
The model file names no subsystems; reactions are grouped by the subsystem or pathway that their identifiers have in BiGG, VMH, KEGG or MetaCyc, so a group may be only a fragment of its pathway.

- DAMP + DATP <=> 2 DADP in the cytosol. Adenylate kinase (d form), encoded by k141_8_120. MetaNetX MNXR95454.
- ADPglucose + H2O => AMP + D-Glucose 1-phosphate + 2 H+ in the cytosol. ADPglucose diphosphatase (EC 3.6.1.13, 3.6.1.21, 3.6.1.9), encoded by k141_35_190. KEGG R00951; MetaNetX MNXR95478.
- CMP + CTP <=> 2 CDP in the cytosol. Adenylate kinase, encoded by k141_8_120. MetaNetX MNXR96876.
- CTP + DCMP <=> CDP + DCDP in the cytosol. Adenylate kinase, encoded by k141_8_120. MetaNetX MNXR97054.
- ATP + H+ + Sulfate => Adenosine 5'-phosphosulfate + Diphosphate in the cytosol. Sulfate adenylyltransferase (EC 2.7.7.4), encoded by k141_35_122. Rhea 18133, 18134; KEGG R00529; MetaNetX MNXR104240.